76856.6 (emmamglass/PATHGENN): Arginine and proline metabolism
Organism: Fusobacterium nucleatum subsp. nucleatum
19 reactions and 19 genes.
The model file names no subsystems; reactions are grouped by the subsystem or pathway that their identifiers have in BiGG, VMH, KEGG or MetaCyc, so a group may be only a fragment of its pathway.
Identifiers like fnu:FN1152 are KEGG genes, often of other species, which seem to stand in for this genome's matching genes.

- 2-Oxoglutarate + (2S,4R)-2-amino-4-hydroxypentanedioate <=> (2R)-2-hydroxy-4-oxopentanedioate + L-Glutamate in the cytosol. L-erythro-4-Hydroxyglutamate:2-oxoglutarate aminotransferase (EC 2.6.1.1, 2.6.1.23), encoded by fnu:FN1152 or aman:B6F84_11190.
- Acetyl-CoA + L-Glutamate => N-Acetyl-L-glutamate + CoA + H+ in the cytosol. Amino-Acid N-Acetyltransferase (EC 2.3.1.1), encoded by bvv:BHK69_01650.
- Creatinine + H2O + H+ <=> N-Methylhydantoin + NH3 in the cytosol. Creatinine iminohydrolase (EC 3.5.4.1, 3.5.4.21), encoded by loki:Lokiarch_40350.
- Ornithine + Carbamoylphosphate => Citrulline + Phosphate + H+ in the cytosol. Carbamoyl-phosphate:L-ornithine carbamoyltransferase (EC 2.1.3.3), encoded by csci:HDCHBGLK_00892.
- L-Proline + NADP <=> 1-Pyrroline-5-carboxylate + NADPH + 2 H+ in the cytosol. 1-pyrroline-5-carboxylate reductase (EC 1.5.1.2), encoded by fpla:A4U99_07255.
- NAD + L-Proline <=> NADH + 2 H+ + 1-Pyrroline-5-carboxylate in the cytosol. 1-pyrroline-5-carboxylate reductase (EC 1.5.1.2), encoded by fpla:A4U99_07255.
- trans-4-Hydroxy-L-proline + NAD <=> 3-Hydroxy-L-1-pyrroline-5-carboxylate + NADH + 2 H+ in the cytosol. HPROa (EC 1.5.1.2), encoded by fpla:A4U99_07255.
- NADP + trans-4-Hydroxy-L-proline <=> NADPH + 2 H+ + 3-Hydroxy-L-1-pyrroline-5-carboxylate in the cytosol. L-hydroxyproline dehydrogenase (NADP) (EC 1.5.1.2), encoded by fpla:A4U99_07255.
- 4-Guanidinobutanamide + H2O => 4-Guanidinobutanoate + NH3 in the cytosol. 4-Guanidinobutanamide amidohydrolase (EC 3.5.1.4), encoded by lagg:B0E33_10030 or vei:Veis_0353.
- L-Arginine + H+ <=> Agmatine + CO2 in the cytosol. ARGDC (EC 4.1.1.19), encoded by fnu:FN0501.
- Ornithine + H+ => CO2 + Putrescine in the cytosol. Ornithine Decarboxylase (EC 4.1.1.17), encoded by nsh:GXM_10276.
- Putrescine + Acetyl-CoA => N-Acetylputrescine + CoA + H+ in the cytosol. Acetyl-Coa:Putrescine N-Acetyltransferase (EC 2.3.1.57), encoded by rpm:RSPPHO_03269 or hhw:NCTC503_00024 or fnu:FN1057.
- Creatinine + H2O <=> Creatine in the cytosol. Creatinine amidohydrolase (EC 3.5.2.10), encoded by crs:FQB35_12790.
- Urea + ATP + H2CO3 <=> ADP + Phosphate + H+ + Allophanate in the cytosol. Urea:carbon-dioxide ligase (ADP-forming) (EC 6.3.4.6), encoded by htq:FRZ44_06530.
- Allophanate + H2O + 3 H+ => 2 CO2 + 2 NH3 in the cytosol. Urea-1-carboxylate amidohydrolase (EC 3.5.1.54), encoded by ndp:E2C04_14660 or rru:Rru_A1505.
- L-Proline => D-Proline in the cytosol. Proline Racemase (EC 5.1.1.4), encoded by hdi:HDIA_0807.
- N4-Acetylaminobutanal + H2O + NAD <=> 4-Acetamidobutanoate + NADH + 2 H+ in the cytosol. N4-Acetylaminobutanal:NAD+ oxidoreductase (EC 1.2.1.3), encoded by fhw:RN87_05310.
- 4-Aminobutanal + H2O + NADP <=> GABA + NADPH + 2 H+ in the cytosol. 4-Aminobutyraldehyde:NAD+ oxidoreductase (EC 1.2.1.3), encoded by fhw:RN87_05310.
- H2O + NAD + 4-Aminobutanal <=> NADH + 2 H+ + GABA in the cytosol. 1-pyrroline dehydrogenase (EC 1.2.1.-, 1.2.1.19, 1.2.1.3), encoded by fhw:RN87_05310.